One subsystem of Path2Models BMID000000141136, a genome-scale metabolic model of Methanococcus maripaludis X1: 10 reactions and 22 genes.
The model assigns no subsystems; reactions are grouped by the KEGG pathway of their KEGG reaction, so a group may be only a fragment of its pathway. Arrows are two-way because the pipeline did not curate directions.

- H(+) + CoA + (3S)-3-hydroxy-3-methylglutaryl-CoA(5-) <-> acetoacetyl-CoA(4-) + H2O + acetyl-CoA(4-) in the intracellular. acetyl-CoA:acetoacetyl-CoA C-acetyltransferase (thioester-hydrolysing, carboxymethyl-forming) (EC 2.3.3.10, 4.1.3.5), encoded by GYY_RS06720.
- CoA + acetoacetyl-CoA(4-) <-> 2 acetyl-CoA(4-) in the intracellular. Acetyl-CoA:acetyl-CoA C-acetyltransferase (EC 2.3.1.16, 2.3.1.9), encoded by GYY_RS06725.
- H(+) + CO(2) + reduced ferredoxin + acetyl-CoA(4-) <-> CoA + oxidized ferredoxin + pyruvate in the intracellular. pyruvate:ferredoxin 2-oxidoreductase (CoA-acetylating) (EC 1.2.7.-, 1.2.7.1), encoded by porB or porA or porD or GYY_RS08210 or GYY_RS07345 or MetaCyc_GH1C_1665_MONOMER or MetaCyc_GH1C_1667_MONOMER.
- H(+) + 2 pyruvate <-> CO(2) + 2-acetyllactate in the intracellular. pyruvate:pyruvate acetaldehydetransferase (decarboxylating) (EC 2.2.1.6, 4.1.3.18), encoded by GYY_RS00800 or ilvN or GYY_RS03215 or MetaCyc_GH1C_652_MONOMER or MetaCyc_GH1C_653_MONOMER.
- H(+) + 2-acetyllactate <-> CO(2) + (R)-acetoin in the intracellular. 2-Acetolactate carboxy-lyase (EC 4.1.1.5), encoded by budA or MetaCyc_GH1C_692_MONOMER.
- CoA + pyruvate <-> acetyl-CoA(4-) + formate in the intracellular. Acetyl-CoA:formate C-acetyltransferase (EC 1.97.1.4, 2.3.1.54), encoded by GYY_RS07345 or porB or porA or porD or GYY_RS08210.
- acetyl-CoA(4-) + butyrate <-> butanoyl-CoA + acetate in the intracellular. Butanoyl-CoA:acetate CoA-transferase (EC 2.8.3.8), no gene assigned.
- succinate(2-) + Ubiquinone <-> Ubiquinol + fumarate(2-) in the intracellular. Succinate:ubiquinone oxidoreductase (EC 1.3.5.1), encoded by tfrB or tfrA.
- 4 H(+) + H2O + trans-glutaconyl-CoA <-> 3 H(+) + 2-Hydroxyglutaryl-CoA in the intracellular. R03937 (EC 4.2.1.-), encoded by MetaCyc_GH1C_369_MONOMER or MetaCyc_GH1C_372_MONOMER or MetaCyc_GH1C_698_MONOMER or MetaCyc_GH1C_972_MONOMER.
- H2O + crotonoyl-CoA(4-) <-> (R)-3-hydroxybutanoyl-CoA(4-) in the intracellular. (3R)-3-Hydroxybutanoyl-CoA hydro-lyase (EC 1.1.1.36, 4.2.1.55), no gene assigned.

Genes: porB, porA, porD, GYY_RS08210, GYY_RS07345, MetaCyc_GH1C_1665_MONOMER, MetaCyc_GH1C_1667_MONOMER, GYY_RS06725, GYY_RS06720, GYY_RS00800, ilvN, GYY_RS03215, MetaCyc_GH1C_652_MONOMER, MetaCyc_GH1C_653_MONOMER, budA, MetaCyc_GH1C_692_MONOMER, tfrB, tfrA, MetaCyc_GH1C_369_MONOMER, MetaCyc_GH1C_372_MONOMER, MetaCyc_GH1C_698_MONOMER, MetaCyc_GH1C_972_MONOMER

Subsystem: Butanoate metabolism